m9-EX_glc_e:3.72-EX_glcn_e:3.72Context_Model (extrevaro/e-merlin): Pentose phosphate pathway
Organism: Pseudomonas putida KT2440
12 reactions and 13 genes.
The model file names no subsystems; reactions are grouped by the subsystem or pathway that their identifiers have in BiGG, VMH, KEGG or MetaCyc, so a group may be only a fragment of its pathway.

reaction | equation | compartment | EC | gene rule | PMID
G6PDH2r: Glucose 6-phosphate dehydrogenase | D-Glucose 6-phosphate + Nicotinamide adenine dinucleotide phosphate → 6-phospho-D-glucono-1,5-lactone + H+ + Nicotinamide adenine dinucleotide phosphate - reduced | cytosol | 1.1.1.363, 1.1.1.49 | PP_1022 or PP_4042 or PP_5351 | -
PGL: 6-phosphogluconolactonase | 6-phospho-D-glucono-1,5-lactone + H2O → 6-Phospho-D-gluconate + H+ | cytosol | 3.1.1.31 | PP_1023 | -
EDD: 6-phosphogluconate dehydratase | 6-Phospho-D-gluconate → 2-Dehydro-3-deoxy-D-gluconate 6-phosphate + H2O | cytosol | 4.2.1.12 | PP_1010 | -
EDA: 2-dehydro-3-deoxy-phosphogluconate aldolase | 2-Dehydro-3-deoxy-D-gluconate 6-phosphate → Glyceraldehyde 3-phosphate + Pyruvate | cytosol | 4.1.2.14, 4.1.2.55 | PP_1024 | -
TALA: Transaldolase | Glyceraldehyde 3-phosphate + Sedoheptulose 7-phosphate ⇌ D-Erythrose 4-phosphate + D-Fructose 6-phosphate | cytosol | 2.2.1.2 | PP_2168 | -
TKT2: Transketolase | D-Erythrose 4-phosphate + D-Xylulose 5-phosphate ⇌ Glyceraldehyde 3-phosphate + D-Fructose 6-phosphate | cytosol | 2.2.1.1 | PP_4965 | -
TKT1: Transketolase | Alpha-D-Ribose 5-phosphate + D-Xylulose 5-phosphate ⇌ Glyceraldehyde 3-phosphate + Sedoheptulose 7-phosphate | cytosol | 2.2.1.1 | PP_4965 | -
GND: Phosphogluconate dehydrogenase | 6-Phospho-D-gluconate + Nicotinamide adenine dinucleotide phosphate → CO2 + Nicotinamide adenine dinucleotide phosphate - reduced + D-Ribulose 5-phosphate | cytosol | 1.1.1.351, 1.1.1.44 | PP_4043 | -
RPE: Ribulose 5-phosphate 3-epimerase | D-Ribulose 5-phosphate ⇌ D-Xylulose 5-phosphate | cytosol | 5.1.3.1 | PP_0415 | -
RPI: Ribose-5-phosphate isomerase | Alpha-D-Ribose 5-phosphate ⇌ D-Ribulose 5-phosphate | cytosol | 5.3.1.6 | PP_5150 | -
G6PI: Glucose 6 phosphate isomerase | D-Glucose 6-phosphate ⇌ Beta D glucose 6 phosphate C6H11O9P | cytosol | 5.1.3.15, 5.3.1.9 | PP_1808 or PP_4701 | -
G6PBDH: Beta-D-Glucose-6-phosphate NADP+ 1-oxoreductase | Beta D glucose 6 phosphate C6H11O9P + Nicotinamide adenine dinucleotide phosphate → 6-phospho-D-glucono-1,5-lactone + H+ + Nicotinamide adenine dinucleotide phosphate - reduced | cytosol | 1.1.1.363, 1.1.1.49 | PP_1022 or PP_4042 or PP_5351 | -

Genes: PP_1024, PP_1010, PP_1022, PP_4042, PP_5351, PP_1808, PP_4701, PP_4043, PP_1023, PP_0415, PP_5150, PP_2168, PP_4965